Azoarcus_sp._EbN1_SEED_model (yw595/SEED): TCA Cycle
Organism: Aromatoleum aromaticum EbN1
15 reactions and 24 genes.

reaction | equation | compartment | EC | gene rule | PMID
(S)-malate:NAD+ oxidoreductase | NAD + L-Malate <=> NADH + Oxaloacetate + H+ | cytosol | 1.1.1.299, 1.1.1.37 | peg.3846 | -
Citrate oxaloacetate-lyase ((pro-3S)-CH2COO- -->acetate) | Citrate <=> Acetate + Oxaloacetate | cytosol | 4.1.3.6 | (peg.3847) or (peg.4356) | -
Citrate oxaloacetate-lyase ((pro-3S)-CH2COO- -> acetyl-CoA) | H2O + Acetyl-CoA + Oxaloacetate => CoA + H+ + Citrate | cytosol | 2.3.3.3 | peg.3838 | -
citrate hydro-lyase | Citrate <=> Isocitrate | cytosol | 4.2.1.3 | peg.3888 | -
Isocitrate:NADP+ oxidoreductase (decarboxylating) | NADP + Isocitrate <=> NADPH + H+ + Oxalosuccinate | cytosol | 1.1.1.42 | peg.1184 and peg.1185 | -
Oxalosuccinate:NADP+ oxidoreductase (decarboxylating) | H+ + Oxalosuccinate => CO2 + 2-Oxoglutarate | cytosol | 1.1.1.42 | peg.1184 and peg.1185 | -
2-oxoglutarate synthase (rev) | CO2 + H+ + Succinyl-CoA + Reducedferredoxin <=> CoA + 2-Oxoglutarate + Oxidizedferredoxin | cytosol | 1.2.7.3 | (peg.1100 and peg.1101) or (peg.2493 and peg.2529) or (peg.4423) or (peg.4443) | -
2-Oxoglutarate:Thiamin diphosphate 2-oxidoreductase(decarboxylating | 2-Oxoglutarate + TPP + H+ => CO2 + 3-Carboxy-1-hydroxypropyl-ThPP | cytosol | 1.2.4.2 | peg.3837 | -
3-Carboxy-1-hydroxypropyl-ThPP:lipoamde | Lipoamide + 3-Carboxy-1-hydroxypropyl-ThPP <=> TPP + S-Succinyldihydrolipoamide | cytosol | 1.2.4.2 | peg.3837 | -
succinyl-CoA:enzyme N6-(dihydrolipoyl)lysine S-succinyltransferase | Succinyl-CoA + Dihydrolipoamide <=> CoA + S-Succinyldihydrolipoamide | cytosol | 2.3.1.61 | peg.3836 | -
isocitrate hydro-lyase | Isocitrate <=> H2O + cis-Aconitate | cytosol | 4.2.1.3 | (peg.2991 and peg.2992) or (peg.3888) | -
citrate hydro-lyase | Citrate <=> H2O + cis-Aconitate | cytosol | 4.2.1.3 | (peg.2991 and peg.2992) or (peg.3888) | -
(S)-Malate hydro-lyase | L-Malate <=> H2O + Fumarate | cytosol | 4.2.1.2 | (peg.178) or (peg.464) | -
Succinate:CoA ligase (ADP-forming) | ATP + CoA + Succinate <=> ADP + Phosphate + Succinyl-CoA | cytosol | 6.2.1.5 | peg.1993 and peg.1994 | -
Dihydrolipoamide:NAD+ oxidoreductase | NAD + Dihydrolipoamide <=> NADH + H+ + Lipoamide | cytosol | 1.8.1.4 | (peg.154) or (peg.3835) or (peg.3853) | -